Pathway: Pantothenate and CoA biosynthesis - Polynucleobacter sp. HIN6
KEGG pathway polh00770
Organism: Polynucleobacter sp. HIN6 (Prokaryotes > Bacteria > Betaproteobacteria > Polynucleobacter)
Projected from a reference pathway through KEGG orthologs, so not all of it need apply to this organism.
Only part of this genome's gene assignments is listed here.
Class: Metabolism > Metabolism of cofactors and vitamins

## Reactions
Pantetheine 4'-phosphate <=> Dephospho-CoA. ATP + Pantetheine 4'-phosphate <=> Diphosphate + Dephospho-CoA (R03035, EC 2.7.7.3). Catalysed by pantetheine-phosphate adenylyltransferase: coaD (PHIN6_16390).
Pyruvate => (S)-2-Acetolactate. (S)-2-Acetolactate + CO2 <=> 2 Pyruvate (R00226, EC 2.2.1.6). Catalysed by acetolactate synthase I/III small subunit: ilvN (PHIN6_12060).
